One subsystem of Bradyrhizobium_SEED_model (jplfaria/play), a genome-scale metabolic model of an organism or community that the file does not name: 12 reactions.
The model file names no subsystems; reactions are grouped by the subsystem or pathway that their identifiers have in BiGG, VMH, KEGG or MetaCyc, so a group may be only a fragment of its pathway.

reaction | equation | compartment | EC | gene rule | PMID
4,5-Dihydro-4-oxo-5-imidazolepropanoate hydro-lyase | 4-Imidazolone-5-propanoate + H+ → Urocanate + H2O | cytosol_0 | 4.2.1.49 | unknown gene | -
L histidine ammonia lyase urocanate forming | NH3 + Urocanate → L-Histidine | cytosol_0 | 4.3.1.3 | unknown gene | -
1 5 phospho D ribosyl ATP diphosphate phospho alpha D ribosyl transferase | PRPP + ATP → H+ + PPi + Phosphoribosyl-ATP | cytosol_0 | 2.4.2.17 | unknown gene | - Closed in the default model.
Phosphoribosyl-ATP pyrophosphohydrolase | Phosphoribosyl-ATP + H2O → Phosphoribosyl-AMP + PPi + 2 H+ | cytosol_0 | 3.6.1.31 | unknown gene | - Closed in the default model.
1-(5-phospho-D-ribosyl)-AMP 1,6-hydrolase | Phosphoribosyl-AMP + H2O → phosphoribosylformiminoaicar-phosphate | cytosol_0 | 3.5.4.19 | unknown gene | - Closed in the default model.
N 5 Phospho D ribosylformimino 5 amino 1 5 phospho D ribosyl 4 imidazolecarboxamide ketol isomerase | phosphoribosylformiminoaicar-phosphate + H+ → phosphoribulosylformimino-AICAR-phosphate | cytosol_0 | 5.3.1.16 | unknown gene | - Closed in the default model.
Imidazole-glycerol-3-phosphate synthase | phosphoribulosylformimino-AICAR-phosphate + L-Glutamine → L-Glutamate + AICAR + 2 H+ + D-erythro-imidazol-glycerol-phosphate | cytosol_0 | 2.4.2.-, 4.1.3.-, 4.3.2.10 | unknown gene | - Closed in the default model.
5-Amino-2-oxopentanoate:2-oxoglutarate aminotransferase | imidazole acetol-phosphate + L-Glutamate → 2-Oxoglutarate + L-histidinol-phosphate | cytosol_0 | 2.6.1.9 | unknown gene | -
L-Histidinol-phosphate phosphohydrolase | H2O + L-histidinol-phosphate → L-Histidinol + Phosphate | cytosol_0 | 3.1.3.15 | unknown gene | -
N carbamyl L glutamate amidohydrolase | L-Glutamate + NH3 + CO2 → N-Carbamyl-L-glutamate + 2 H+ + H2O | cytosol_0 | 3.5.1.87 | unknown gene | -
rxn03329 | N-Carbamyl-L-glutamate + H+ → H2O + Hydantoin-propionate | cytosol_0 | - | unknown gene | -
D-erythro-1-(Imidazol-4-yl)glycerol 3-phosphate hydro-lyase | D-erythro-imidazol-glycerol-phosphate → H2O + imidazole acetol-phosphate | cytosol_0 | 4.2.1.19 | unknown gene | -

Subsystem: Histidine metabolism